Fructose and mannose metabolism in Phocaeicola vulgatus
Subsystem of 821.4637 (emmamglass/ProbioticsAndWomensHealth), a genome-scale metabolic model of Phocaeicola vulgatus. It holds 18 reactions and 31 genes.
The model file names no subsystems; reactions are grouped by the subsystem or pathway that their identifiers have in BiGG, VMH, KEGG or MetaCyc, so a group may be only a fragment of its pathway.
The model names genes by KEGG entries, such as bvu:BVU_1894. These are probably homologs, not this organism's own genes.

reaction | equation | compartment | EC | gene rule | PMID
D-Fructose 1-phosphate D-glyceraldehyde-3-phosphate-lyase | D-fructose-1-phosphate ⇌ D-Glyceraldehyde + Glycerone-phosphate | cytosol | 4.1.2.13 | bvu:BVU_1894 or bvu:BVU_1671 | -
L-Rhamnulose-1-phosphate lactaldehyde-lyase | L-Rhamnulose 1-phosphate ⇌ Glycerone-phosphate + L-Lactaldehyde | cytosol | 4.1.2.19 | bvu:BVU_0598 | -
D-Glucitol:NAD+ 2-oxidoreductase | NAD + Sorbitol ⇌ NADH + H+ + D-Fructose | cytosol | 1.1.1.124, 1.1.1.138, 1.1.1.14 | bvo:Pan97_27970 | -
ATP:D-fructose 6-phosphotransferase | ATP + D-Fructose ⇌ ADP + H+ + 6-O-phosphonato-beta-D-fructofuranose | cytosol | 2.7.1.1, 2.7.1.4 | bvu:BVU_1665 or bme:BMEI1779 or bvu:BVU_1272 | -
Diphosphate:Beta-D-Fructose-6-Phosphate 1-Phosphotransferase | PPi + 6-O-phosphonato-beta-D-fructofuranose ⇌ Phosphate + H+ + 1,6-di-O-phosphonato-beta-D-fructofuranose | cytosol | 2.7.1.90 | bvu:BVU_2286 or bvu:BVU_1040 | -
D-mannose-6-phosphate aldose-ketose-isomerase | D-mannose-6-phosphate ⇌ 6-O-phosphonato-beta-D-fructofuranose | cytosol | 5.3.1.8 | bvu:BVU_1703 | -
beta-D-Fructan fructohydrolase | Levan + H2O ⇌ D-Fructose | cytosol | 3.2.1.80 | bvu:BVU_1663 or marf:CJ739_2575 | -
alpha-D-Glucose aldose-ketose-isomerase | ALPHA-D-GLUCOSE ⇌ D-Fructose | cytosol | 5.3.1.5 | bvu:BVU_3953 | -
D-Allose-6-Phosphate Aldose-Ketose-Isomerase | D-Allose 6-phosphate ⇌ Allulose 6-phosphate | cytosol | 5.3.1.- | pcay:FRD00_24375 or bvu:BVU_2317 | -
L-Fucose Aldose-Ketose-Isomerase | L-Fucose ⇌ L-Fuculose | cytosol | 5.3.1.25, 5.3.1.3 | bvu:BVU_1373 | -
D-Mannose 6-phosphate 1,6-phosphomutase | D-Mannose1-phosphate ⇌ D-mannose-6-phosphate | cytosol | 5.4.2.8 | bvu:BVU_0046 | -
Mannose-1-Phosphate Guanylyltransferase | GTP + D-Mannose1-phosphate → PPi + GDP-mannose | cytosol | 2.7.7.13 | ful:C4N20_04100 or pbt:ING2E5B_2382 or bvu:BVU_1435 or bvu:BVU_2650 or bvu:BVU_3947 | -
GDP-D-mannose 4,6-dehydratase | GDP-mannose → H2O + GDP-4-dehydro-D-rhamnose | cytosol | 4.2.1.47 | hty:BN2458_PEG0800 or bvu:BVU_2652 or bdo:EL88_13925 | -
GDP-L-fucose synthase | GDP-4-dehydro-D-rhamnose + NADPH + H+ ⇌ GDP-L-fucose + NADP | cytosol | 1.1.1.271 | bvu:BVU_2651 or bvu:BVU_3945 | -
ATP:6-deoxy-L-galactose 1-phosphotransferase | L-Fucose + ATP ⇌ L-Fucose 1-phosphate + ADP + H+ | cytosol | 2.7.1.52 | sus:Acid_0569 | -
L-fucose:NAD+ 1-oxidoreductase | NAD + L-Fucose ⇌ L-Fucono-1,5-lactone + NADH + H+ | cytosol | 1.1.1.122 | sof:NCTC11214_00914 | -
L-Rhamnose ketol-isomerase | alpha-L-Rhamnose ⇌ L-Rhamnulose | cytosol | 5.3.1.14 | bvu:BVU_0596 | -
ATP:L-rhamnulose 1-phosphotransferase | L-Rhamnulose + ATP ⇌ ADP + H+ + L-Rhamnulose 1-phosphate | cytosol | 2.7.1.5 | bvu:BVU_0595 | -